Maribacter_algarum (AuReMe/HoloInteract): 5-aminoimidazole ribonucleotide biosynthesis I
Organism: Maribacter algarum (ex Zhang et al. 2020)
4 reactions and 4 genes.

reaction | equation | compartment | EC | gene rule | PMID
GLYRIBONUCSYN-RXN: phosphoribosylamine--glycine ligase | 5-phospho-β-D-ribosylamine + ATP + glycine => H+ + ADP + phosphate + N1-(5-phospho-β-D-ribosyl)glycinamide | cytosol | - | FEE95_RS05750 | -
AIRS-RXN: AIR synthase-related protein | ATP + 2-(formamido)-N1-(5-phospho-β-D-ribosyl)acetamidine => H+ + ADP + phosphate + 5-amino-1-(5-phospho-β-D-ribosyl)imidazole | cytosol | - | FEE95_RS18895 | -
FGAMSYN-RXN: phosphoribosylformylglycinamidine synthase | N2-formyl-N1-(5-phospho-β-D-ribosyl)glycinamide + ATP + L-glutamine + H2O => H+ + L-glutamate + ADP + phosphate + 2-(formamido)-N1-(5-phospho-β-D-ribosyl)acetamidine | cytosol | - | FEE95_RS17680 | -
PRPPAMIDOTRANS-RXN: amidophosphoribosyltransferase | 5-phospho-β-D-ribosylamine + diphosphate + L-glutamate <=> 5-phospho-α-D-ribose 1-diphosphate + L-glutamine + H2O | cytosol | - | FEE95_RS06870 | -